Glycerophospholipid metabolism in an organism or community that the file does not name (part 3 of 3)
Subsystem of tarmodelcandida only guolv (hongzhonglu/AlphaGEM), a genome-scale metabolic model of an organism or community that the file does not name. It holds 407 reactions and 24 genes.

reaction | equation | compartment | EC | gene rule | PMID
PG phospholipase C (1-16:0, 2-16:1), mitochondrial membrane | H2O + phosphatidylglycerol (1-16:0, 2-16:1) → 2 H+ + glycerol 3-phosphate + diglyceride (1-16:0, 2-16:1) | mitochondrial membrane | 3.1.4.- | Q59S57 | 22345606
phosphatidylglycerolphosphate synthase (1-16:1, 2-16:1), mitochondrial membrane | CDP-diacylglycerol (1-16:1, 2-16:1) + glycerol 3-phosphate → CMP + 3-(3-sn-phosphatidyl)-sn-glycerol 1-phosphate (1-16:1, 2-16:1) | mitochondrial membrane | 2.7.8.5 | A0A1D8PQL5 | 22345606
PGP phosphatase (1-16:1, 2-16:1), mitochondrial membrane | 3-(3-sn-phosphatidyl)-sn-glycerol 1-phosphate (1-16:1, 2-16:1) + H2O → 2 H+ + phosphate + phosphatidylglycerol (1-16:1, 2-16:1) | mitochondrial membrane | 3.1.3.27 | A0A1D8PPL4 | 22345606
CL synthase (1-16:0, 2-16:1, 3-16:1, 4-16:1), mitochondrial membrane | CDP-diacylglycerol (1-16:0, 2-16:1) + phosphatidylglycerol (1-16:1, 2-16:1) → 2 H+ + CMP + cardiolipin (1-16:0, 2-16:1, 3-16:1, 4-16:1) | mitochondrial membrane | 2.7.8.41 | Q5AB72 | 22345606
CL synthase (1-16:1, 2-16:1, 3-16:1, 4-16:1), mitochondrial membrane | CDP-diacylglycerol (1-16:1, 2-16:1) + phosphatidylglycerol (1-16:1, 2-16:1) → 2 H+ + CMP + cardiolipin (1-16:1, 2-16:1, 3-16:1, 4-16:1) | mitochondrial membrane | 2.7.8.41 | Q5AB72 | 22345606
CL synthase (1-18:0, 2-16:1, 3-16:1, 4-16:1), mitochondrial membrane | CDP-diacylglycerol (1-18:0, 2-16:1) + phosphatidylglycerol (1-16:1, 2-16:1) → 2 H+ + CMP + cardiolipin (1-18:0, 2-16:1, 3-16:1, 4-16:1) | mitochondrial membrane | 2.7.8.41 | Q5AB72 | 22345606
CL synthase (1-18:1, 2-16:1, 3-16:1, 4-16:1), mitochondrial membrane | CDP-diacylglycerol (1-18:1, 2-16:1) + phosphatidylglycerol (1-16:1, 2-16:1) → 2 H+ + CMP + cardiolipin (1-18:1, 2-16:1, 3-16:1, 4-16:1) | mitochondrial membrane | 2.7.8.41 | Q5AB72 | 22345606
CL synthase (1-16:0, 2-18:1, 3-16:1, 4-16:1), mitochondrial membrane | CDP-diacylglycerol (1-16:0, 2-18:1) + phosphatidylglycerol (1-16:1, 2-16:1) → 2 H+ + CMP + cardiolipin (1-16:0, 2-18:1, 3-16:1, 4-16:1) | mitochondrial membrane | 2.7.8.41 | Q5AB72 | 22345606
CL synthase (1-16:1, 2-18:1, 3-16:1, 4-16:1), mitochondrial membrane | CDP-diacylglycerol (1-16:1, 2-18:1) + phosphatidylglycerol (1-16:1, 2-16:1) → 2 H+ + CMP + cardiolipin (1-16:1, 2-18:1, 3-16:1, 4-16:1) | mitochondrial membrane | 2.7.8.41 | Q5AB72 | 22345606
PG phospholipase C (1-16:1, 2-16:1), mitochondrial membrane | H2O + phosphatidylglycerol (1-16:1, 2-16:1) → 2 H+ + glycerol 3-phosphate + diglyceride (1-16:1, 2-16:1) | mitochondrial membrane | 3.1.4.- | Q59S57 | 22345606
phosphatidylglycerolphosphate synthase (1-18:0, 2-16:1), mitochondrial membrane | CDP-diacylglycerol (1-18:0, 2-16:1) + glycerol 3-phosphate → CMP + 3-(3-sn-phosphatidyl)-sn-glycerol 1-phosphate (1-18:0, 2-16:1) | mitochondrial membrane | 2.7.8.5 | A0A1D8PQL5 | 22345606
PGP phosphatase (1-18:0, 2-16:1), mitochondrial membrane | 3-(3-sn-phosphatidyl)-sn-glycerol 1-phosphate (1-18:0, 2-16:1) + H2O → 2 H+ + phosphate + phosphatidylglycerol (1-18:0, 2-16:1) | mitochondrial membrane | 3.1.3.27 | A0A1D8PPL4 | 22345606
CL synthase (1-16:0, 2-16:1, 3-18:0, 4-16:1), mitochondrial membrane | CDP-diacylglycerol (1-16:0, 2-16:1) + phosphatidylglycerol (1-18:0, 2-16:1) → 2 H+ + CMP + cardiolipin (1-16:0, 2-16:1, 3-18:0, 4-16:1) | mitochondrial membrane | 2.7.8.41 | Q5AB72 | 22345606
CL (1-16:0, 2-16:1, 3-18:0, 4-16:1) phospholipase (1-position), mitochondrial membrane | H2O + cardiolipin (1-16:0, 2-16:1, 3-18:0, 4-16:1) → H+ + palmitate + monolysocardiolipin (2-16:1, 3-18:0, 4-16:1) | mitochondrial membrane | 3.5.1.- | A0A1D8PPD3 | 22345606
CL (1-16:0, 2-16:1, 3-18:0, 4-16:1) phospholipase (3-position), mitochondrial membrane | H2O + cardiolipin (1-16:0, 2-16:1, 3-18:0, 4-16:1) → H+ + stearate + monolysocardiolipin (1-16:0, 2-16:1, 4-16:1) | mitochondrial membrane | 3.5.1.- | A0A1D8PPD3 | 22345606
CL synthase (1-16:1, 2-16:1, 3-18:0, 4-16:1), mitochondrial membrane | CDP-diacylglycerol (1-16:1, 2-16:1) + phosphatidylglycerol (1-18:0, 2-16:1) → 2 H+ + CMP + cardiolipin (1-16:1, 2-16:1, 3-18:0, 4-16:1) | mitochondrial membrane | 2.7.8.41 | Q5AB72 | 22345606
CL synthase (1-18:0, 2-16:1, 3-18:0, 4-16:1), mitochondrial membrane | CDP-diacylglycerol (1-18:0, 2-16:1) + phosphatidylglycerol (1-18:0, 2-16:1) → 2 H+ + CMP + cardiolipin (1-18:0, 2-16:1, 3-18:0, 4-16:1) | mitochondrial membrane | 2.7.8.41 | Q5AB72 | 22345606
CL (1-18:0, 2-16:1, 3-18:0, 4-16:1) phospholipase (1-position), mitochondrial membrane | H2O + cardiolipin (1-18:0, 2-16:1, 3-18:0, 4-16:1) → H+ + monolysocardiolipin (2-16:1, 3-18:0, 4-16:1) + stearate | mitochondrial membrane | 3.5.1.- | A0A1D8PPD3 | 22345606
CL (1-18:0, 2-16:1, 3-18:0, 4-16:1) phospholipase (3-position), mitochondrial membrane | H2O + cardiolipin (1-18:0, 2-16:1, 3-18:0, 4-16:1) → H+ + stearate + monolysocardiolipin (1-18:0, 2-16:1, 4-16:1) | mitochondrial membrane | 3.5.1.- | A0A1D8PPD3 | 22345606
CL synthase (1-18:1, 2-16:1, 3-18:0, 4-16:1), mitochondrial membrane | CDP-diacylglycerol (1-18:1, 2-16:1) + phosphatidylglycerol (1-18:0, 2-16:1) → 2 H+ + CMP + cardiolipin (1-18:1, 2-16:1, 3-18:0, 4-16:1) | mitochondrial membrane | 2.7.8.41 | Q5AB72 | 22345606
CL synthase (1-16:0, 2-18:1, 3-18:0, 4-16:1), mitochondrial membrane | CDP-diacylglycerol (1-16:0, 2-18:1) + phosphatidylglycerol (1-18:0, 2-16:1) → 2 H+ + CMP + cardiolipin (1-16:0, 2-18:1, 3-18:0, 4-16:1) | mitochondrial membrane | 2.7.8.41 | Q5AB72 | 22345606
CL (1-16:0, 2-18:1, 3-18:0, 4-16:1) phospholipase (1-position), mitochondrial membrane | H2O + cardiolipin (1-16:0, 2-18:1, 3-18:0, 4-16:1) → H+ + palmitate + monolysocardiolipin (2-18:1, 3-18:0, 4-16:1) | mitochondrial membrane | 3.5.1.- | A0A1D8PPD3 | 22345606
CL (1-16:0, 2-18:1, 3-18:0, 4-16:1) phospholipase (3-position), mitochondrial membrane | H2O + cardiolipin (1-16:0, 2-18:1, 3-18:0, 4-16:1) → H+ + stearate + monolysocardiolipin (1-16:0, 2-18:1, 4-16:1) | mitochondrial membrane | 3.5.1.- | A0A1D8PPD3 | 22345606
CL synthase (1-16:1, 2-18:1, 3-18:0, 4-16:1), mitochondrial membrane | CDP-diacylglycerol (1-16:1, 2-18:1) + phosphatidylglycerol (1-18:0, 2-16:1) → 2 H+ + CMP + cardiolipin (1-16:1, 2-18:1, 3-18:0, 4-16:1) | mitochondrial membrane | 2.7.8.41 | Q5AB72 | 22345606
PG phospholipase C (1-18:0, 2-16:1), mitochondrial membrane | H2O + phosphatidylglycerol (1-18:0, 2-16:1) → 2 H+ + glycerol 3-phosphate + diglyceride (1-18:0, 2-16:1) | mitochondrial membrane | 3.1.4.- | Q59S57 | 22345606
phosphatidylglycerolphosphate synthase (1-18:1, 2-16:1), mitochondrial membrane | CDP-diacylglycerol (1-18:1, 2-16:1) + glycerol 3-phosphate → CMP + 3-(3-sn-phosphatidyl)-sn-glycerol 1-phosphate (1-18:1, 2-16:1) | mitochondrial membrane | 2.7.8.5 | A0A1D8PQL5 | 22345606
PGP phosphatase (1-18:1, 2-16:1), mitochondrial membrane | 3-(3-sn-phosphatidyl)-sn-glycerol 1-phosphate (1-18:1, 2-16:1) + H2O → 2 H+ + phosphate + phosphatidylglycerol (1-18:1, 2-16:1) | mitochondrial membrane | 3.1.3.27 | A0A1D8PPL4 | 22345606
CL synthase (1-16:0, 2-16:1, 3-18:1, 4-16:1), mitochondrial membrane | CDP-diacylglycerol (1-16:0, 2-16:1) + phosphatidylglycerol (1-18:1, 2-16:1) → 2 H+ + CMP + cardiolipin (1-16:0, 2-16:1, 3-18:1, 4-16:1) | mitochondrial membrane | 2.7.8.41 | Q5AB72 | 22345606
CL synthase (1-16:1, 2-16:1, 3-18:1, 4-16:1), mitochondrial membrane | CDP-diacylglycerol (1-16:1, 2-16:1) + phosphatidylglycerol (1-18:1, 2-16:1) → 2 H+ + CMP + cardiolipin (1-16:1, 2-16:1, 3-18:1, 4-16:1) | mitochondrial membrane | 2.7.8.41 | Q5AB72 | 22345606
CL synthase (1-18:0, 2-16:1, 3-18:1, 4-16:1), mitochondrial membrane | CDP-diacylglycerol (1-18:0, 2-16:1) + phosphatidylglycerol (1-18:1, 2-16:1) → 2 H+ + CMP + cardiolipin (1-18:0, 2-16:1, 3-18:1, 4-16:1) | mitochondrial membrane | 2.7.8.41 | Q5AB72 | 22345606
CL synthase (1-18:1, 2-16:1, 3-18:1, 4-16:1), mitochondrial membrane | CDP-diacylglycerol (1-18:1, 2-16:1) + phosphatidylglycerol (1-18:1, 2-16:1) → 2 H+ + CMP + cardiolipin (1-18:1, 2-16:1, 3-18:1, 4-16:1) | mitochondrial membrane | 2.7.8.41 | Q5AB72 | 22345606
CL synthase (1-16:0, 2-18:1, 3-18:1, 4-16:1), mitochondrial membrane | CDP-diacylglycerol (1-16:0, 2-18:1) + phosphatidylglycerol (1-18:1, 2-16:1) → 2 H+ + CMP + cardiolipin (1-16:0, 2-18:1, 3-18:1, 4-16:1) | mitochondrial membrane | 2.7.8.41 | Q5AB72 | 22345606
CL synthase (1-16:1, 2-18:1, 3-18:1, 4-16:1), mitochondrial membrane | CDP-diacylglycerol (1-16:1, 2-18:1) + phosphatidylglycerol (1-18:1, 2-16:1) → 2 H+ + CMP + cardiolipin (1-16:1, 2-18:1, 3-18:1, 4-16:1) | mitochondrial membrane | 2.7.8.41 | Q5AB72 | 22345606
PG phospholipase C (1-18:1, 2-16:1), mitochondrial membrane | H2O + phosphatidylglycerol (1-18:1, 2-16:1) → 2 H+ + glycerol 3-phosphate + diglyceride (1-18:1, 2-16:1) | mitochondrial membrane | 3.1.4.- | Q59S57 | 22345606
phosphatidylglycerolphosphate synthase (1-16:0, 2-18:1), mitochondrial membrane | CDP-diacylglycerol (1-16:0, 2-18:1) + glycerol 3-phosphate → CMP + 3-(3-sn-phosphatidyl)-sn-glycerol 1-phosphate (1-16:0, 2-18:1) | mitochondrial membrane | 2.7.8.5 | A0A1D8PQL5 | 22345606
PGP phosphatase (1-16:0, 2-18:1), mitochondrial membrane | 3-(3-sn-phosphatidyl)-sn-glycerol 1-phosphate (1-16:0, 2-18:1) + H2O → 2 H+ + phosphate + phosphatidylglycerol (1-16:0, 2-18:1) | mitochondrial membrane | 3.1.3.27 | A0A1D8PPL4 | 22345606
CL synthase (1-16:0, 2-16:1, 3-16:0, 4-18:1), mitochondrial membrane | CDP-diacylglycerol (1-16:0, 2-16:1) + phosphatidylglycerol (1-16:0, 2-18:1) → 2 H+ + CMP + cardiolipin (1-16:0, 2-16:1, 3-16:0, 4-18:1) | mitochondrial membrane | 2.7.8.41 | Q5AB72 | 22345606
CL (1-16:0, 2-16:1, 3-16:0, 4-18:1) phospholipase (1-position), mitochondrial membrane | H2O + cardiolipin (1-16:0, 2-16:1, 3-16:0, 4-18:1) → H+ + palmitate + monolysocardiolipin (2-16:1, 3-16:0, 4-18:1) | mitochondrial membrane | 3.5.1.- | A0A1D8PPD3 | 22345606
CL (1-16:0, 2-16:1, 3-16:0, 4-18:1) phospholipase (3-position), mitochondrial membrane | H2O + cardiolipin (1-16:0, 2-16:1, 3-16:0, 4-18:1) → H+ + palmitate + monolysocardiolipin (1-16:0, 2-16:1, 4-18:1) | mitochondrial membrane | 3.5.1.- | A0A1D8PPD3 | 22345606
CL synthase (1-16:1, 2-16:1, 3-16:0, 4-18:1), mitochondrial membrane | CDP-diacylglycerol (1-16:1, 2-16:1) + phosphatidylglycerol (1-16:0, 2-18:1) → 2 H+ + CMP + cardiolipin (1-16:1, 2-16:1, 3-16:0, 4-18:1) | mitochondrial membrane | 2.7.8.41 | Q5AB72 | 22345606
CL synthase (1-18:0, 2-16:1, 3-16:0, 4-18:1), mitochondrial membrane | CDP-diacylglycerol (1-18:0, 2-16:1) + phosphatidylglycerol (1-16:0, 2-18:1) → 2 H+ + CMP + cardiolipin (1-18:0, 2-16:1, 3-16:0, 4-18:1) | mitochondrial membrane | 2.7.8.41 | Q5AB72 | 22345606
CL (1-18:0, 2-16:1, 3-16:0, 4-18:1) phospholipase (1-position), mitochondrial membrane | H2O + cardiolipin (1-18:0, 2-16:1, 3-16:0, 4-18:1) → H+ + monolysocardiolipin (2-16:1, 3-16:0, 4-18:1) + stearate | mitochondrial membrane | 3.5.1.- | A0A1D8PPD3 | 22345606
CL (1-18:0, 2-16:1, 3-16:0, 4-18:1) phospholipase (3-position), mitochondrial membrane | H2O + cardiolipin (1-18:0, 2-16:1, 3-16:0, 4-18:1) → H+ + palmitate + monolysocardiolipin (1-18:0, 2-16:1, 4-18:1) | mitochondrial membrane | 3.5.1.- | A0A1D8PPD3 | 22345606
CL synthase (1-18:1, 2-16:1, 3-16:0, 4-18:1), mitochondrial membrane | CDP-diacylglycerol (1-18:1, 2-16:1) + phosphatidylglycerol (1-16:0, 2-18:1) → 2 H+ + CMP + cardiolipin (1-18:1, 2-16:1, 3-16:0, 4-18:1) | mitochondrial membrane | 2.7.8.41 | Q5AB72 | 22345606
CL synthase (1-16:0, 2-18:1, 3-16:0, 4-18:1), mitochondrial membrane | CDP-diacylglycerol (1-16:0, 2-18:1) + phosphatidylglycerol (1-16:0, 2-18:1) → 2 H+ + CMP + cardiolipin (1-16:0, 2-18:1, 3-16:0, 4-18:1) | mitochondrial membrane | 2.7.8.41 | Q5AB72 | 22345606
CL (1-16:0, 2-18:1, 3-16:0, 4-18:1) phospholipase (1-position), mitochondrial membrane | H2O + cardiolipin (1-16:0, 2-18:1, 3-16:0, 4-18:1) → H+ + palmitate + monolysocardiolipin (2-18:1, 3-16:0, 4-18:1) | mitochondrial membrane | 3.5.1.- | A0A1D8PPD3 | 22345606
CL (1-16:0, 2-18:1, 3-16:0, 4-18:1) phospholipase (3-position), mitochondrial membrane | H2O + cardiolipin (1-16:0, 2-18:1, 3-16:0, 4-18:1) → H+ + palmitate + monolysocardiolipin (1-16:0, 2-18:1, 4-18:1) | mitochondrial membrane | 3.5.1.- | A0A1D8PPD3 | 22345606
CL synthase (1-16:1, 2-18:1, 3-16:0, 4-18:1), mitochondrial membrane | CDP-diacylglycerol (1-16:1, 2-18:1) + phosphatidylglycerol (1-16:0, 2-18:1) → 2 H+ + CMP + cardiolipin (1-16:1, 2-18:1, 3-16:0, 4-18:1) | mitochondrial membrane | 2.7.8.41 | Q5AB72 | 22345606
PG phospholipase C (1-16:0, 2-18:1), mitochondrial membrane | H2O + phosphatidylglycerol (1-16:0, 2-18:1) → 2 H+ + glycerol 3-phosphate + diglyceride (1-16:0, 2-18:1) | mitochondrial membrane | 3.1.4.- | Q59S57 | 22345606
phosphatidylglycerolphosphate synthase (1-16:1, 2-18:1), mitochondrial membrane | CDP-diacylglycerol (1-16:1, 2-18:1) + glycerol 3-phosphate → CMP + 3-(3-sn-phosphatidyl)-sn-glycerol 1-phosphate (1-16:1, 2-18:1) | mitochondrial membrane | 2.7.8.5 | A0A1D8PQL5 | 22345606
PGP phosphatase (1-16:1, 2-18:1), mitochondrial membrane | 3-(3-sn-phosphatidyl)-sn-glycerol 1-phosphate (1-16:1, 2-18:1) + H2O → 2 H+ + phosphate + phosphatidylglycerol (1-16:1, 2-18:1) | mitochondrial membrane | 3.1.3.27 | A0A1D8PPL4 | 22345606
CL synthase (1-16:0, 2-16:1, 3-16:1, 4-18:1), mitochondrial membrane | CDP-diacylglycerol (1-16:0, 2-16:1) + phosphatidylglycerol (1-16:1, 2-18:1) → 2 H+ + CMP + cardiolipin (1-16:0, 2-16:1, 3-16:1, 4-18:1) | mitochondrial membrane | 2.7.8.41 | Q5AB72 | 22345606
CL synthase (1-16:1, 2-16:1, 3-16:1, 4-18:1), mitochondrial membrane | CDP-diacylglycerol (1-16:1, 2-16:1) + phosphatidylglycerol (1-16:1, 2-18:1) → 2 H+ + CMP + cardiolipin (1-16:1, 2-16:1, 3-16:1, 4-18:1) | mitochondrial membrane | 2.7.8.41 | Q5AB72 | 22345606
CL synthase (1-18:0, 2-16:1, 3-16:1, 4-18:1), mitochondrial membrane | CDP-diacylglycerol (1-18:0, 2-16:1) + phosphatidylglycerol (1-16:1, 2-18:1) → 2 H+ + CMP + cardiolipin (1-18:0, 2-16:1, 3-16:1, 4-18:1) | mitochondrial membrane | 2.7.8.41 | Q5AB72 | 22345606
CL synthase (1-18:1, 2-16:1, 3-16:1, 4-18:1), mitochondrial membrane | CDP-diacylglycerol (1-18:1, 2-16:1) + phosphatidylglycerol (1-16:1, 2-18:1) → 2 H+ + CMP + cardiolipin (1-18:1, 2-16:1, 3-16:1, 4-18:1) | mitochondrial membrane | 2.7.8.41 | Q5AB72 | 22345606
CL synthase (1-16:0, 2-18:1, 3-16:1, 4-18:1), mitochondrial membrane | CDP-diacylglycerol (1-16:0, 2-18:1) + phosphatidylglycerol (1-16:1, 2-18:1) → 2 H+ + CMP + cardiolipin (1-16:0, 2-18:1, 3-16:1, 4-18:1) | mitochondrial membrane | 2.7.8.41 | Q5AB72 | 22345606
CL synthase (1-16:1, 2-18:1, 3-16:1, 4-18:1), mitochondrial membrane | CDP-diacylglycerol (1-16:1, 2-18:1) + phosphatidylglycerol (1-16:1, 2-18:1) → 2 H+ + CMP + cardiolipin (1-16:1, 2-18:1, 3-16:1, 4-18:1) | mitochondrial membrane | 2.7.8.41 | Q5AB72 | 22345606
PG phospholipase C (1-16:1, 2-18:1), mitochondrial membrane | H2O + phosphatidylglycerol (1-16:1, 2-18:1) → 2 H+ + glycerol 3-phosphate + diglyceride (1-16:1, 2-18:1) | mitochondrial membrane | 3.1.4.- | Q59S57 | 22345606
CDP-diacylglycerol synthase (1-16:1, 2-16:1), mitochondrial membrane | CTP + H+ + phosphatidate (1-16:1, 2-16:1) ⇌ diphosphate + CDP-diacylglycerol (1-16:1, 2-16:1) | mitochondrial membrane | 2.7.7.41 | A0A1D8PNV9 | 22345606
CDP-diacylglycerol synthase (1-18:0, 2-16:1), mitochondrial membrane | CTP + H+ + phosphatidate (1-18:0, 2-16:1) ⇌ diphosphate + CDP-diacylglycerol (1-18:0, 2-16:1) | mitochondrial membrane | 2.7.7.41 | A0A1D8PNV9 | 22345606
CDP-diacylglycerol synthase (1-18:1, 2-16:1), mitochondrial membrane | CTP + H+ + phosphatidate (1-18:1, 2-16:1) ⇌ diphosphate + CDP-diacylglycerol (1-18:1, 2-16:1) | mitochondrial membrane | 2.7.7.41 | A0A1D8PNV9 | 22345606
CDP-diacylglycerol synthase (1-16:0, 2-18:1), mitochondrial membrane | CTP + H+ + phosphatidate (1-16:0, 2-18:1) ⇌ diphosphate + CDP-diacylglycerol (1-16:0, 2-18:1) | mitochondrial membrane | 2.7.7.41 | A0A1D8PNV9 | 22345606
CDP-diacylglycerol synthase (1-16:1, 2-18:1), mitochondrial membrane | CTP + H+ + phosphatidate (1-16:1, 2-18:1) ⇌ diphosphate + CDP-diacylglycerol (1-16:1, 2-18:1) | mitochondrial membrane | 2.7.7.41 | A0A1D8PNV9 | 22345606
lysoPI acyltransferase (1-18:0, 2-16:1), ER membrane | stearoyl-CoA + sn-2-acyl-1-lysophosphatidylinositol (16:1) ⇌ CoA + 1-phosphatidyl-1D-myo-inositol (1-18:0, 2-16:1) | erm | 2.3.-.- | A0A1D8PPL6 | 22345606
lysoPI acyltransferase (1-18:0, 2-18:1), ER membrane | stearoyl-CoA + sn-2-acyl-1-lysophosphatidylinositol (18:1) ⇌ CoA + 1-phosphatidyl-1D-myo-inositol (1-18:0, 2-18:1) | erm | 2.3.-.- | A0A1D8PPL6 | 22345606
PS decarboxylase (1-16:0, 2-16:1), mitochondrial membrane | phosphatidyl-L-serine (1-16:0, 2-16:1) → CO2 + phosphatidylethanolamine (1-16:0, 2-16:1) | mitochondrial membrane | 4.1.1.65 | Q5ABC5 | 22345606
PS decarboxylase (1-16:1, 2-16:1), mitochondrial membrane | phosphatidyl-L-serine (1-16:1, 2-16:1) → CO2 + phosphatidylethanolamine (1-16:1, 2-16:1) | mitochondrial membrane | 4.1.1.65 | Q5ABC5 | 22345606
PS decarboxylase (1-18:0, 2-16:1), mitochondrial membrane | phosphatidyl-L-serine (1-18:0, 2-16:1) → CO2 + phosphatidylethanolamine (1-18:0, 2-16:1) | mitochondrial membrane | 4.1.1.65 | Q5ABC5 | 22345606
PS decarboxylase (1-18:1, 2-16:1), mitochondrial membrane | phosphatidyl-L-serine (1-18:1, 2-16:1) → CO2 + phosphatidylethanolamine (1-18:1, 2-16:1) | mitochondrial membrane | 4.1.1.65 | Q5ABC5 | 22345606
PS decarboxylase (1-16:0, 2-18:1), mitochondrial membrane | phosphatidyl-L-serine (1-16:0, 2-18:1) → CO2 + phosphatidylethanolamine (1-16:0, 2-18:1) | mitochondrial membrane | 4.1.1.65 | Q5ABC5 | 22345606
PS decarboxylase (1-16:1, 2-18:1), mitochondrial membrane | phosphatidyl-L-serine (1-16:1, 2-18:1) → CO2 + phosphatidylethanolamine (1-16:1, 2-18:1) | mitochondrial membrane | 4.1.1.65 | Q5ABC5 | 22345606
PS decarboxylase (1-18:0, 2-18:1), mitochondrial membrane | phosphatidyl-L-serine (1-18:0, 2-18:1) → CO2 + phosphatidylethanolamine (1-18:0, 2-18:1) | mitochondrial membrane | 4.1.1.65 | Q5ABC5 | 22345606
PS decarboxylase (1-18:1, 2-18:1), mitochondrial membrane | phosphatidyl-L-serine (1-18:1, 2-18:1) → CO2 + phosphatidylethanolamine (1-18:1, 2-18:1) | mitochondrial membrane | 4.1.1.65 | Q5ABC5 | 22345606
DAG kinase (1-16:0, 2-16:1), ER membrane | H+ + diglyceride (1-16:0, 2-16:1) + CTP → phosphatidate (1-16:0, 2-16:1) + CDP | erm | 2.7.1.174 | Q5AD22 | 22345606
CDP-diacylglycerol synthase (1-16:0, 2-16:1), ER membrane | H+ + phosphatidate (1-16:0, 2-16:1) + CTP ⇌ diphosphate + CDP-diacylglycerol (1-16:0, 2-16:1) | erm | 2.7.7.41 | A0A1D8PNV9 | 22345606
PS synthase (1-16:0, 2-16:1), ER membrane | CDP-diacylglycerol (1-16:0, 2-16:1) + L-serine → 2 H+ + CMP + phosphatidyl-L-serine (1-16:0, 2-16:1) | erm | 2.7.8.8 | A0A1D8PF32 | 22345606
DAG kinase (1-16:1, 2-16:1), ER membrane | H+ + diglyceride (1-16:1, 2-16:1) + CTP → phosphatidate (1-16:1, 2-16:1) + CDP | erm | 2.7.1.174 | Q5AD22 | 22345606
CDP-diacylglycerol synthase (1-16:1, 2-16:1), ER membrane | H+ + phosphatidate (1-16:1, 2-16:1) + CTP ⇌ diphosphate + CDP-diacylglycerol (1-16:1, 2-16:1) | erm | 2.7.7.41 | A0A1D8PNV9 | 22345606
PS synthase (1-16:1, 2-16:1), ER membrane | CDP-diacylglycerol (1-16:1, 2-16:1) + L-serine → 2 H+ + CMP + phosphatidyl-L-serine (1-16:1, 2-16:1) | erm | 2.7.8.8 | A0A1D8PF32 | 22345606
DAG kinase (1-18:0, 2-16:1), ER membrane | H+ + diglyceride (1-18:0, 2-16:1) + CTP → phosphatidate (1-18:0, 2-16:1) + CDP | erm | 2.7.1.174 | Q5AD22 | 22345606
CDP-diacylglycerol synthase (1-18:0, 2-16:1), ER membrane | H+ + phosphatidate (1-18:0, 2-16:1) + CTP ⇌ diphosphate + CDP-diacylglycerol (1-18:0, 2-16:1) | erm | 2.7.7.41 | A0A1D8PNV9 | 22345606
PS synthase (1-18:0, 2-16:1), ER membrane | CDP-diacylglycerol (1-18:0, 2-16:1) + L-serine → 2 H+ + CMP + phosphatidyl-L-serine (1-18:0, 2-16:1) | erm | 2.7.8.8 | A0A1D8PF32 | 22345606
DAG kinase (1-18:1, 2-16:1), ER membrane | H+ + diglyceride (1-18:1, 2-16:1) + CTP → phosphatidate (1-18:1, 2-16:1) + CDP | erm | 2.7.1.174 | Q5AD22 | 22345606
CDP-diacylglycerol synthase (1-18:1, 2-16:1), ER membrane | H+ + phosphatidate (1-18:1, 2-16:1) + CTP ⇌ diphosphate + CDP-diacylglycerol (1-18:1, 2-16:1) | erm | 2.7.7.41 | A0A1D8PNV9 | 22345606
PS synthase (1-18:1, 2-16:1), ER membrane | CDP-diacylglycerol (1-18:1, 2-16:1) + L-serine → 2 H+ + CMP + phosphatidyl-L-serine (1-18:1, 2-16:1) | erm | 2.7.8.8 | A0A1D8PF32 | 22345606
DAG kinase (1-16:0, 2-18:1), ER membrane | H+ + diglyceride (1-16:0, 2-18:1) + CTP → phosphatidate (1-16:0, 2-18:1) + CDP | erm | 2.7.1.174 | Q5AD22 | 22345606
CDP-diacylglycerol synthase (1-16:0, 2-18:1), ER membrane | H+ + phosphatidate (1-16:0, 2-18:1) + CTP ⇌ diphosphate + CDP-diacylglycerol (1-16:0, 2-18:1) | erm | 2.7.7.41 | A0A1D8PNV9 | 22345606
PS synthase (1-16:0, 2-18:1), ER membrane | CDP-diacylglycerol (1-16:0, 2-18:1) + L-serine → 2 H+ + CMP + phosphatidyl-L-serine (1-16:0, 2-18:1) | erm | 2.7.8.8 | A0A1D8PF32 | 22345606
DAG kinase (1-16:1, 2-18:1), ER membrane | H+ + diglyceride (1-16:1, 2-18:1) + CTP → phosphatidate (1-16:1, 2-18:1) + CDP | erm | 2.7.1.174 | Q5AD22 | 22345606
CDP-diacylglycerol synthase (1-16:1, 2-18:1), ER membrane | H+ + phosphatidate (1-16:1, 2-18:1) + CTP ⇌ diphosphate + CDP-diacylglycerol (1-16:1, 2-18:1) | erm | 2.7.7.41 | A0A1D8PNV9 | 22345606
PS synthase (1-16:1, 2-18:1), ER membrane | CDP-diacylglycerol (1-16:1, 2-18:1) + L-serine → 2 H+ + CMP + phosphatidyl-L-serine (1-16:1, 2-18:1) | erm | 2.7.8.8 | A0A1D8PF32 | 22345606
DAG kinase (1-18:0, 2-18:1), ER membrane | H+ + diglyceride (1-18:0, 2-18:1) + CTP → phosphatidate (1-18:0, 2-18:1) + CDP | erm | 2.7.1.174 | Q5AD22 | 22345606
CDP-diacylglycerol synthase (1-18:0, 2-18:1), ER membrane | H+ + phosphatidate (1-18:0, 2-18:1) + CTP ⇌ diphosphate + CDP-diacylglycerol (1-18:0, 2-18:1) | erm | 2.7.7.41 | A0A1D8PNV9 | 22345606
PS synthase (1-18:0, 2-18:1), ER membrane | CDP-diacylglycerol (1-18:0, 2-18:1) + L-serine → 2 H+ + CMP + phosphatidyl-L-serine (1-18:0, 2-18:1) | erm | 2.7.8.8 | A0A1D8PF32 | 22345606
DAG kinase (1-18:1, 2-18:1), ER membrane | H+ + diglyceride (1-18:1, 2-18:1) + CTP → phosphatidate (1-18:1, 2-18:1) + CDP | erm | 2.7.1.174 | Q5AD22 | 22345606
CDP-diacylglycerol synthase (1-18:1, 2-18:1), ER membrane | H+ + phosphatidate (1-18:1, 2-18:1) + CTP ⇌ diphosphate + CDP-diacylglycerol (1-18:1, 2-18:1) | erm | 2.7.7.41 | A0A1D8PNV9 | 22345606
PS synthase (1-18:1, 2-18:1), ER membrane | CDP-diacylglycerol (1-18:1, 2-18:1) + L-serine → 2 H+ + CMP + phosphatidyl-L-serine (1-18:1, 2-18:1) | erm | 2.7.8.8 | A0A1D8PF32 | 22345606
ethanolaminephosphotransferase (1-16:0, 2-16:1), ER membrane | diglyceride (1-16:0, 2-16:1) + CDP-ethanolamine → H+ + CMP + phosphatidylethanolamine (1-16:0, 2-16:1) | erm | 2.7.8.1, 2.7.8.2 | Q59M00 | 22345606
PE methyltransferase (1-16:0, 2-16:1), ER membrane | phosphatidylethanolamine (1-16:0, 2-16:1) + S-adenosyl-L-methionine → H+ + S-adenosyl-L-homocysteine + phosphatidyl-N-methylethanolamine (1-16:0, 2-16:1) | erm | 2.1.1.17, 2.1.1.71 | Q59LV5 or A0A1D8PKM5 | 22345606
phosphatidyl-N-methylethanolamine methyltransferase (1-16:0, 2-16:1), ER membrane | S-adenosyl-L-methionine + phosphatidyl-N-methylethanolamine (1-16:0, 2-16:1) → H+ + S-adenosyl-L-homocysteine + phosphatidyl-N,N-dimethylethanolamine (1-16:0, 2-16:1) | erm | 2.1.1.17, 2.1.1.71 | A0A1D8PKM5 | 22345606
phosphatidyl-N,N-dimethylethanolamine methyltransferase (1-16:0, 2-16:1), ER membrane | S-adenosyl-L-methionine + phosphatidyl-N,N-dimethylethanolamine (1-16:0, 2-16:1) → H+ + S-adenosyl-L-homocysteine + phosphatidylcholine (1-16:0, 2-16:1) | erm | 2.1.1.17, 2.1.1.71 | A0A1D8PKM5 | 22345606
PC phospholipase B (1-16:0, 2-16:1), ER membrane | H2O + phosphatidylcholine (1-16:0, 2-16:1) → H+ + palmitoleate + 1-acylglycerophosphocholine (16:0) | erm | 3.1.1.5 | Q5A368 | 22345606
LPC phospholipase B (16:0), ER membrane | H2O + 1-acylglycerophosphocholine (16:0) → H+ + palmitate + sn-glycero-3-phosphocholine | erm | 3.1.1.5 | Q5A368 | 22345606
ethanolaminephosphotransferase (1-16:1, 2-16:1), ER membrane | diglyceride (1-16:1, 2-16:1) + CDP-ethanolamine → H+ + CMP + phosphatidylethanolamine (1-16:1, 2-16:1) | erm | 2.7.8.1, 2.7.8.2 | Q59M00 | 22345606
PE methyltransferase (1-16:1, 2-16:1), ER membrane | S-adenosyl-L-methionine + phosphatidylethanolamine (1-16:1, 2-16:1) → H+ + S-adenosyl-L-homocysteine + phosphatidyl-N-methylethanolamine (1-16:1, 2-16:1) | erm | 2.1.1.17, 2.1.1.71 | Q59LV5 or A0A1D8PKM5 | 22345606
phosphatidyl-N-methylethanolamine methyltransferase (1-16:1, 2-16:1), ER membrane | S-adenosyl-L-methionine + phosphatidyl-N-methylethanolamine (1-16:1, 2-16:1) → H+ + S-adenosyl-L-homocysteine + phosphatidyl-N,N-dimethylethanolamine (1-16:1, 2-16:1) | erm | 2.1.1.17, 2.1.1.71 | A0A1D8PKM5 | 22345606
phosphatidyl-N,N-dimethylethanolamine methyltransferase (1-16:1, 2-16:1), ER membrane | S-adenosyl-L-methionine + phosphatidyl-N,N-dimethylethanolamine (1-16:1, 2-16:1) → H+ + S-adenosyl-L-homocysteine + phosphatidylcholine (1-16:1, 2-16:1) | erm | 2.1.1.17, 2.1.1.71 | A0A1D8PKM5 | 22345606
PC phospholipase B (1-16:1, 2-16:1), ER membrane | H2O + phosphatidylcholine (1-16:1, 2-16:1) → H+ + palmitoleate + 1-acylglycerophosphocholine (16:1) | erm | 3.1.1.5 | Q5A368 | 22345606
LPC phospholipase B (16:1), ER membrane | H2O + 1-acylglycerophosphocholine (16:1) → H+ + palmitoleate + sn-glycero-3-phosphocholine | erm | 3.1.1.5 | Q5A368 | 22345606
ethanolaminephosphotransferase (1-18:0, 2-16:1), ER membrane | diglyceride (1-18:0, 2-16:1) + CDP-ethanolamine → H+ + CMP + phosphatidylethanolamine (1-18:0, 2-16:1) | erm | 2.7.8.1, 2.7.8.2 | Q59M00 | 22345606
PE methyltransferase (1-18:0, 2-16:1), ER membrane | S-adenosyl-L-methionine + phosphatidylethanolamine (1-18:0, 2-16:1) → H+ + S-adenosyl-L-homocysteine + phosphatidyl-N-methylethanolamine (1-18:0, 2-16:1) | erm | 2.1.1.17, 2.1.1.71 | Q59LV5 or A0A1D8PKM5 | 22345606
phosphatidyl-N-methylethanolamine methyltransferase (1-18:0, 2-16:1), ER membrane | S-adenosyl-L-methionine + phosphatidyl-N-methylethanolamine (1-18:0, 2-16:1) → H+ + S-adenosyl-L-homocysteine + phosphatidyl-N,N-dimethylethanolamine (1-18:0, 2-16:1) | erm | 2.1.1.17, 2.1.1.71 | A0A1D8PKM5 | 22345606
phosphatidyl-N,N-dimethylethanolamine methyltransferase (1-18:0, 2-16:1), ER membrane | S-adenosyl-L-methionine + phosphatidyl-N,N-dimethylethanolamine (1-18:0, 2-16:1) → H+ + S-adenosyl-L-homocysteine + phosphatidylcholine (1-18:0, 2-16:1) | erm | 2.1.1.17, 2.1.1.71 | A0A1D8PKM5 | 22345606
PC phospholipase B (1-18:0, 2-16:1), ER membrane | H2O + phosphatidylcholine (1-18:0, 2-16:1) → H+ + palmitoleate + 1-acylglycerophosphocholine (18:0) | erm | 3.1.1.5 | Q5A368 | 22345606
LPC phospholipase B (18:0), ER membrane | H2O + 1-acylglycerophosphocholine (18:0) → H+ + stearate + sn-glycero-3-phosphocholine | erm | 3.1.1.5 | Q5A368 | 22345606
ethanolaminephosphotransferase (1-18:1, 2-16:1), ER membrane | diglyceride (1-18:1, 2-16:1) + CDP-ethanolamine → H+ + CMP + phosphatidylethanolamine (1-18:1, 2-16:1) | erm | 2.7.8.1, 2.7.8.2 | Q59M00 | 22345606
PE methyltransferase (1-18:1, 2-16:1), ER membrane | S-adenosyl-L-methionine + phosphatidylethanolamine (1-18:1, 2-16:1) → H+ + S-adenosyl-L-homocysteine + phosphatidyl-N-methylethanolamine (1-18:1, 2-16:1) | erm | 2.1.1.17, 2.1.1.71 | Q59LV5 or A0A1D8PKM5 | 22345606
phosphatidyl-N-methylethanolamine methyltransferase (1-18:1, 2-16:1), ER membrane | S-adenosyl-L-methionine + phosphatidyl-N-methylethanolamine (1-18:1, 2-16:1) → H+ + S-adenosyl-L-homocysteine + phosphatidyl-N,N-dimethylethanolamine (1-18:1, 2-16:1) | erm | 2.1.1.17, 2.1.1.71 | A0A1D8PKM5 | 22345606
phosphatidyl-N,N-dimethylethanolamine methyltransferase (1-18:1, 2-16:1), ER membrane | S-adenosyl-L-methionine + phosphatidyl-N,N-dimethylethanolamine (1-18:1, 2-16:1) → H+ + S-adenosyl-L-homocysteine + phosphatidylcholine (1-18:1, 2-16:1) | erm | 2.1.1.17, 2.1.1.71 | A0A1D8PKM5 | 22345606
PC phospholipase B (1-18:1, 2-16:1), ER membrane | H2O + phosphatidylcholine (1-18:1, 2-16:1) → H+ + palmitoleate + 1-acylglycerophosphocholine (18:1) | erm | 3.1.1.5 | Q5A368 | 22345606
LPC phospholipase B (18:1), ER membrane | H2O + 1-acylglycerophosphocholine (18:1) → H+ + oleate + sn-glycero-3-phosphocholine | erm | 3.1.1.5 | Q5A368 | 22345606
ethanolaminephosphotransferase (1-16:0, 2-18:1), ER membrane | diglyceride (1-16:0, 2-18:1) + CDP-ethanolamine → H+ + CMP + phosphatidylethanolamine (1-16:0, 2-18:1) | erm | 2.7.8.1, 2.7.8.2 | Q59M00 | 22345606
PE methyltransferase (1-16:0, 2-18:1), ER membrane | S-adenosyl-L-methionine + phosphatidylethanolamine (1-16:0, 2-18:1) → H+ + S-adenosyl-L-homocysteine + phosphatidyl-N-methylethanolamine (1-16:0, 2-18:1) | erm | 2.1.1.17, 2.1.1.71 | Q59LV5 or A0A1D8PKM5 | 22345606
phosphatidyl-N-methylethanolamine methyltransferase (1-16:0, 2-18:1), ER membrane | S-adenosyl-L-methionine + phosphatidyl-N-methylethanolamine (1-16:0, 2-18:1) → H+ + S-adenosyl-L-homocysteine + phosphatidyl-N,N-dimethylethanolamine (1-16:0, 2-18:1) | erm | 2.1.1.17, 2.1.1.71 | A0A1D8PKM5 | 22345606
phosphatidyl-N,N-dimethylethanolamine methyltransferase (1-16:0, 2-18:1), ER membrane | S-adenosyl-L-methionine + phosphatidyl-N,N-dimethylethanolamine (1-16:0, 2-18:1) → H+ + S-adenosyl-L-homocysteine + phosphatidylcholine (1-16:0, 2-18:1) | erm | 2.1.1.17, 2.1.1.71 | A0A1D8PKM5 | 22345606
PC phospholipase B (1-16:0, 2-18:1), ER membrane | H2O + phosphatidylcholine (1-16:0, 2-18:1) → H+ + oleate + 1-acylglycerophosphocholine (16:0) | erm | 3.1.1.5 | Q5A368 | 22345606
ethanolaminephosphotransferase (1-16:1, 2-18:1), ER membrane | diglyceride (1-16:1, 2-18:1) + CDP-ethanolamine → H+ + CMP + phosphatidylethanolamine (1-16:1, 2-18:1) | erm | 2.7.8.1, 2.7.8.2 | Q59M00 | 22345606
PE methyltransferase (1-16:1, 2-18:1), ER membrane | S-adenosyl-L-methionine + phosphatidylethanolamine (1-16:1, 2-18:1) → H+ + S-adenosyl-L-homocysteine + phosphatidyl-N-methylethanolamine (1-16:1, 2-18:1) | erm | 2.1.1.17, 2.1.1.71 | Q59LV5 or A0A1D8PKM5 | 22345606
phosphatidyl-N-methylethanolamine methyltransferase (1-16:1, 2-18:1), ER membrane | S-adenosyl-L-methionine + phosphatidyl-N-methylethanolamine (1-16:1, 2-18:1) → H+ + S-adenosyl-L-homocysteine + phosphatidyl-N,N-dimethylethanolamine (1-16:1, 2-18:1) | erm | 2.1.1.17, 2.1.1.71 | A0A1D8PKM5 | 22345606
phosphatidyl-N,N-dimethylethanolamine methyltransferase (1-16:1, 2-18:1), ER membrane | S-adenosyl-L-methionine + phosphatidyl-N,N-dimethylethanolamine (1-16:1, 2-18:1) → H+ + S-adenosyl-L-homocysteine + phosphatidylcholine (1-16:1, 2-18:1) | erm | 2.1.1.17, 2.1.1.71 | A0A1D8PKM5 | 22345606
PC phospholipase B (1-16:1, 2-18:1), ER membrane | H2O + phosphatidylcholine (1-16:1, 2-18:1) → H+ + oleate + 1-acylglycerophosphocholine (16:1) | erm | 3.1.1.5 | Q5A368 | 22345606
ethanolaminephosphotransferase (1-18:0, 2-18:1), ER membrane | diglyceride (1-18:0, 2-18:1) + CDP-ethanolamine → H+ + CMP + phosphatidylethanolamine (1-18:0, 2-18:1) | erm | 2.7.8.1, 2.7.8.2 | Q59M00 | 22345606
PE methyltransferase (1-18:0, 2-18:1), ER membrane | S-adenosyl-L-methionine + phosphatidylethanolamine (1-18:0, 2-18:1) → H+ + S-adenosyl-L-homocysteine + phosphatidyl-N-methylethanolamine (1-18:0, 2-18:1) | erm | 2.1.1.17, 2.1.1.71 | Q59LV5 or A0A1D8PKM5 | 22345606
phosphatidyl-N-methylethanolamine methyltransferase (1-18:0, 2-18:1), ER membrane | S-adenosyl-L-methionine + phosphatidyl-N-methylethanolamine (1-18:0, 2-18:1) → H+ + S-adenosyl-L-homocysteine + phosphatidyl-N,N-dimethylethanolamine (1-18:0, 2-18:1) | erm | 2.1.1.17, 2.1.1.71 | A0A1D8PKM5 | 22345606
phosphatidyl-N,N-dimethylethanolamine methyltransferase (1-18:0, 2-18:1), ER membrane | S-adenosyl-L-methionine + phosphatidyl-N,N-dimethylethanolamine (1-18:0, 2-18:1) → H+ + S-adenosyl-L-homocysteine + phosphatidylcholine (1-18:0, 2-18:1) | erm | 2.1.1.17, 2.1.1.71 | A0A1D8PKM5 | 22345606
PC phospholipase B (1-18:0, 2-18:1), ER membrane | H2O + phosphatidylcholine (1-18:0, 2-18:1) → H+ + oleate + 1-acylglycerophosphocholine (18:0) | erm | 3.1.1.5 | Q5A368 | 22345606
ethanolaminephosphotransferase (1-18:1, 2-18:1), ER membrane | diglyceride (1-18:1, 2-18:1) + CDP-ethanolamine → H+ + CMP + phosphatidylethanolamine (1-18:1, 2-18:1) | erm | 2.7.8.1, 2.7.8.2 | Q59M00 | 22345606
PE methyltransferase (1-18:1, 2-18:1), ER membrane | S-adenosyl-L-methionine + phosphatidylethanolamine (1-18:1, 2-18:1) → H+ + S-adenosyl-L-homocysteine + phosphatidyl-N-methylethanolamine (1-18:1, 2-18:1) | erm | 2.1.1.17, 2.1.1.71 | Q59LV5 or A0A1D8PKM5 | 22345606
phosphatidyl-N-methylethanolamine methyltransferase (1-18:1, 2-18:1), ER membrane | S-adenosyl-L-methionine + phosphatidyl-N-methylethanolamine (1-18:1, 2-18:1) → H+ + S-adenosyl-L-homocysteine + phosphatidyl-N,N-dimethylethanolamine (1-18:1, 2-18:1) | erm | 2.1.1.17, 2.1.1.71 | A0A1D8PKM5 | 22345606
phosphatidyl-N,N-dimethylethanolamine methyltransferase (1-18:1, 2-18:1), ER membrane | S-adenosyl-L-methionine + phosphatidyl-N,N-dimethylethanolamine (1-18:1, 2-18:1) → H+ + S-adenosyl-L-homocysteine + phosphatidylcholine (1-18:1, 2-18:1) | erm | 2.1.1.17, 2.1.1.71 | A0A1D8PKM5 | 22345606
PC phospholipase B (1-18:1, 2-18:1), ER membrane | H2O + phosphatidylcholine (1-18:1, 2-18:1) → H+ + oleate + 1-acylglycerophosphocholine (18:1) | erm | 3.1.1.5 | Q5A368 | 22345606
cholinephosphotransferase (1-16:0, 2-16:1), ER membrane | diglyceride (1-16:0, 2-16:1) + CDP-choline → H+ + CMP + phosphatidylcholine (1-16:0, 2-16:1) | erm | 2.7.8.1, 2.7.8.2 | Q59M00 | 22345606
cholinephosphotransferase (1-16:1, 2-16:1), ER membrane | diglyceride (1-16:1, 2-16:1) + CDP-choline → H+ + CMP + phosphatidylcholine (1-16:1, 2-16:1) | erm | 2.7.8.1, 2.7.8.2 | Q59M00 | 22345606
cholinephosphotransferase (1-18:0, 2-16:1), ER membrane | diglyceride (1-18:0, 2-16:1) + CDP-choline → H+ + CMP + phosphatidylcholine (1-18:0, 2-16:1) | erm | 2.7.8.1, 2.7.8.2 | Q59M00 | 22345606
cholinephosphotransferase (1-18:1, 2-16:1), ER membrane | diglyceride (1-18:1, 2-16:1) + CDP-choline → H+ + CMP + phosphatidylcholine (1-18:1, 2-16:1) | erm | 2.7.8.1, 2.7.8.2 | Q59M00 | 22345606
cholinephosphotransferase (1-16:0, 2-18:1), ER membrane | diglyceride (1-16:0, 2-18:1) + CDP-choline → H+ + CMP + phosphatidylcholine (1-16:0, 2-18:1) | erm | 2.7.8.1, 2.7.8.2 | Q59M00 | 22345606
cholinephosphotransferase (1-16:1, 2-18:1), ER membrane | diglyceride (1-16:1, 2-18:1) + CDP-choline → H+ + CMP + phosphatidylcholine (1-16:1, 2-18:1) | erm | 2.7.8.1, 2.7.8.2 | Q59M00 | 22345606
cholinephosphotransferase (1-18:0, 2-18:1), ER membrane | diglyceride (1-18:0, 2-18:1) + CDP-choline → H+ + CMP + phosphatidylcholine (1-18:0, 2-18:1) | erm | 2.7.8.1, 2.7.8.2 | Q59M00 | 22345606
cholinephosphotransferase (1-18:1, 2-18:1), ER membrane | diglyceride (1-18:1, 2-18:1) + CDP-choline → H+ + CMP + phosphatidylcholine (1-18:1, 2-18:1) | erm | 2.7.8.1, 2.7.8.2 | Q59M00 | 22345606
PC phospholipase D (1-16:0, 2-16:1), cell envelope | H+ + phosphatidylcholine (1-16:0, 2-16:1) + H2O → choline + phosphatidate (1-16:0, 2-16:1) | ce | 3.1.4.4 | A0A1D8PF62 | 22345606
PC phospholipase D (1-16:1, 2-16:1), cell envelope | H+ + H2O + phosphatidylcholine (1-16:1, 2-16:1) → choline + phosphatidate (1-16:1, 2-16:1) | ce | 3.1.4.4 | A0A1D8PF62 | 22345606
PC phospholipase D (1-18:0, 2-16:1), cell envelope | H+ + H2O + phosphatidylcholine (1-18:0, 2-16:1) → choline + phosphatidate (1-18:0, 2-16:1) | ce | 3.1.4.4 | A0A1D8PF62 | 22345606
PC phospholipase D (1-18:1, 2-16:1), cell envelope | H+ + H2O + phosphatidylcholine (1-18:1, 2-16:1) → choline + phosphatidate (1-18:1, 2-16:1) | ce | 3.1.4.4 | A0A1D8PF62 | 22345606
PC phospholipase D (1-16:0, 2-18:1), cell envelope | H+ + H2O + phosphatidylcholine (1-16:0, 2-18:1) → choline + phosphatidate (1-16:0, 2-18:1) | ce | 3.1.4.4 | A0A1D8PF62 | 22345606
PC phospholipase D (1-16:1, 2-18:1), cell envelope | H+ + H2O + phosphatidylcholine (1-16:1, 2-18:1) → choline + phosphatidate (1-16:1, 2-18:1) | ce | 3.1.4.4 | A0A1D8PF62 | 22345606
PC phospholipase D (1-18:0, 2-18:1), cell envelope | H+ + H2O + phosphatidylcholine (1-18:0, 2-18:1) → choline + phosphatidate (1-18:0, 2-18:1) | ce | 3.1.4.4 | A0A1D8PF62 | 22345606
PC phospholipase D (1-18:1, 2-18:1), cell envelope | H+ + H2O + phosphatidylcholine (1-18:1, 2-18:1) → choline + phosphatidate (1-18:1, 2-18:1) | ce | 3.1.4.4 | A0A1D8PF62 | 22345606
CTP:phosphatidate cytidyltransferase | CTP + H+ + phosphatidate ⇌ diphosphate + CDP-diacylglycerol | mitochondrion | 2.7.7.41 | A0A1D8PND1 | -
Putative esterase YMR210W (EC 3.1.1.-) | H2O + 1-oleoyl-sn-glycerol → glycerol + H+ + oleate | cytosol | 3.1.1.- | Q59U61 | -
glycerol-3-phosphate dehydrogenase (fad) | FAD + glycerol 3-phosphate + H+ → dihydroxyacetone phosphate + FADH2 | mitochondrion | 1.1.5.3 | A0A1D8PMP1 | -
glycerol-3-phosphate dehydrogenase (NAD) | dihydroxyacetone phosphate + H+ + NADH → glycerol 3-phosphate + NAD | mitochondrion | 1.1.1.8 | Q59W33 | -